filtered-Reactions.tbl (DriesClose/Validation-PaRMMoSaHN): lupulone and humulone biosynthesis
Organism: an organism or community that the file does not name
3 reactions.

1. Acetate:CoA ligase (AMP-forming), EC 6.2.1.1
   ATP + CoA + Acetate -> PPi + H+ + AMP + Acetyl-CoA  (cytosol)

2. ATP:acetate adenylyltransferase, EC 6.2.1.1
   ATP + Acetate -> PPi + Acetyl adenylate  (cytosol)

3. acetyl adenylate:CoA acetyltransferase, EC 6.2.1.1
   CoA + Acetyl adenylate -> H+ + AMP + Acetyl-CoA  (cytosol)